One subsystem of AGORA2 Salmonella enterica subsp enterica serovar Enteritidis str CDC 2010K 1565, a genome-scale metabolic model of Salmonella enterica subsp enterica serovar Enteritidis str CDC 2010K 1565, version 2.01: 9 reactions and 9 genes.

reaction | equation | compartment | EC | gene rule | PMID
galactonate dehydratase | D-Galactonate => 2-Dehydro-3-deoxy-D-galactonate + H2O | cytosol | 4.2.1.6 | SEEE1565_RS43470 | -
2-dehydro-3-deoxygalactonokinase | 2-Dehydro-3-deoxy-D-galactonate + ATP => 2-Dehydro-3-deoxy-D-galactonate 6-phosphate + ADP + H+ | cytosol | 2.7.1.58 | SEEE1565_RS43460 | -
2-dehydro-3-deoxy-6-phosphogalactonate aldolase | 2-Dehydro-3-deoxy-D-galactonate 6-phosphate <=> Glyceraldehyde 3-phosphate + Pyruvate | cytosol | 4.1.2.21 | SEEE1565_RS43465 | -
Galactokinase | ATP + D-Galactose => ADP + D-galactopyranose 1-phosphate + H+ | cytosol | 2.7.1.6 | SEEE1565_RS39775 | -
Galactose-1-Phosphate Uridylyltransferase | D-galactopyranose 1-phosphate + H+ + UTP <=> Diphosphate + UDP-D-galactose(2-) | cytosol | 2.7.7.10, 2.7.7.64 | SEEE1565_RS39770 | -
UDPglucose 4-Epimerase | UDPglucose <=> UDP-D-galactose(2-) | cytosol | 5.1.3.2 | SEEE1565_RS39765 | -
UDPglucose-Hexose-1-Phosphate Uridylyltransferase | D-galactopyranose 1-phosphate + UDPglucose <=> D-Glucose 1-phosphate + UDP-D-galactose(2-) | cytosol | 2.7.7.12 | - | -
UTP-Glucose-1-Phosphate Uridylyltransferase | D-Glucose 1-phosphate + H+ + UTP <=> Diphosphate + UDPglucose | cytosol | 2.7.7.9 | SEEE1565_RS31495 or SEEE1565_RS25920 | -
Galactitol-1-phosphate dehydrogenase | Galactitol 1-phosphate + NAD+ <=> H+ + NADH + D-Tagatose 6-phosphate | cytosol | 1.1.1.251 | SEEE1565_RS35660 | -

Subsystem: Galactose metabolism